One subsystem of Path2Models BMID000000142628, a genome-scale metabolic model of Helicobacter pylori 83: 27 reactions and 17 genes.
The model assigns no subsystems; reactions are grouped by the KEGG pathway of their KEGG reaction, so a group may be only a fragment of its pathway. Arrows are two-way because the pipeline did not curate directions.

- H2O + D-glyceraldehyde 3-phosphate + L-tryptophan zwitterion <=> L-serine + (1S,2R)-1-C-(indol-3-yl)glycerol 3-phosphate(2-) in the intracellular. L-serine hydro-lyase [adding 1-C-(indol-3-yl)glycerol 3-phosphate; L-tryptophan and glyceraldehyde-3-phosphate-forming] (EC 4.2.1.20), encoded by HMPREF0462_1293 or HMPREF0462_1294.
- indole + D-glyceraldehyde 3-phosphate <=> (1S,2R)-1-C-(indol-3-yl)glycerol 3-phosphate(2-) in the intracellular. (1S,2R)-1-C-(indol-3-yl)glycerol 3-phosphate D-glyceraldehyde-3-phosphate-lyase (EC 4.1.2.8, 4.2.1.20), encoded by HMPREF0462_1293.
- H(+) + 1-(2-carboxylatophenylamino)-1-deoxy-D-ribulose 5-phosphate(3-) <=> CO(2) + H2O + (1S,2R)-1-C-(indol-3-yl)glycerol 3-phosphate(2-) in the intracellular. 1-(2-Carboxyphenylamino)-1-deoxy-D-ribulose-5-phosphate carboxy-lyase(cyclizing) (EC 4.1.1.48), encoded by HMPREF0462_0329 or HMPREF0462_1295.
- prephenate + NAD(+) <=> NADH(2-) + CO(2) + 3-(4-hydroxyphenyl)pyruvate in the intracellular. Prephenate:NAD+ oxidoreductase(decarboxylating) (EC 1.3.1.12, 1.3.1.43, 1.3.1.52), encoded by HMPREF0462_0027.
- 2-oxoglutarate + L-tyrosine zwitterion <=> 3-(4-hydroxyphenyl)pyruvate + L-glutamate in the intracellular. L-tyrosine:2-oxoglutarate aminotransferase (EC 2.6.1.1, 2.6.1.5, 2.6.1.57, 2.6.1.9), encoded by HMPREF0462_0731.
- CO(2) + 3-(4-hydroxyphenyl)pyruvate + NADPH <=> NADP(+) + prephenate in the intracellular. Prephenate:NADP+ oxidoreductase(decarboxylating) (EC 1.3.1.13, 1.3.1.43), encoded by HMPREF0462_0027.
- H(+) + NADPH + 3-Dehydroshikimate <=> NADP(+) + shikimate in the intracellular. Shikimate:NADP+ 3-oxidoreductase (EC 1.1.1.25, 1.1.1.282), encoded by HMPREF0462_1265.
- H(+) + 3-phosphoshikimate + ADP <=> ATP + shikimate in the intracellular. ATP:shikimate 3-phosphotransferase (EC 2.7.1.71), encoded by HMPREF0462_0211.
- 3-Dehydroshikimate + pyrroloquinoline quinol(3-) <=> pyrroloquinoline quinone + shikimate in the intracellular. Shikimate:pyrroloquinoline-quinone 3-oxidoreductase (EC 1.1.5.8, 1.1.99.25), encoded by HMPREF0462_1265.
- H(+) + NADH(2-) + 3-Dehydroshikimate <=> shikimate + NAD(+) in the intracellular. shikimate:NAD+ 3-oxidoreductase (EC 1.1.1.-, 1.1.1.25, 1.1.1.282), encoded by HMPREF0462_1265.
- H2O + NAD(+) + L-phenylalanine <=> H(+) + NADH(2-) + NH4(+) + keto-phenylpyruvate in the intracellular. L-phenylalanine:NAD+ oxidoreductase (deaminating) (EC 1.4.1.20, 1.4.1.9), encoded by HMPREF0462_0731.
- H(+) + anthranilate + H2O + pyruvate <=> NH4(+) + chorismate(2-) in the intracellular. chorismate pyruvate-lyase (amino-accepting; anthranilate-forming) (EC 4.1.3.27), encoded by HMPREF0462_1297 or HMPREF0462_1298.
- chorismate(2-) + phosphate <=> 5-O-(1-carboxylatovinyl)-3-phosphonatoshikimate in the intracellular. 5-O-(1-Carboxyvinyl)-3-phosphoshikimate phosphate-lyase (chorismate-forming) (EC 4.2.3.5), encoded by HMPREF0462_0722.
- 3-phosphoshikimate + phosphoenolpyruvate <=> 5-O-(1-carboxylatovinyl)-3-phosphonatoshikimate + phosphate in the intracellular. Phosphoenolpyruvate:3-phosphoshikimate 5-O-(1-carboxyvinyl)-transferase (EC 2.5.1.19), encoded by HMPREF0462_1067.
- H(+) + anthranilate + pyruvate + L-glutamate <=> chorismate(2-) + L-glutamine zwitterion in the intracellular. Chorismate pyruvate-lyase (amino-accepting) (EC 4.1.3.27), encoded by HMPREF0462_1297 or HMPREF0462_1298.
- chorismate(2-) <=> prephenate in the intracellular. Chorismate pyruvatemutase (EC 5.4.99.5), encoded by HMPREF0462_0348.
- H2O + dioxygen + L-phenylalanine <=> NH4(+) + keto-phenylpyruvate + hydrogen peroxide in the intracellular. L-Phenylalanine:oxygen oxidoreductase (deaminating) (EC 1.4.3.2), encoded by HMPREF0462_0731.
- H(+) + H2O + dioxygen + L-tyrosine zwitterion <=> H(+) + NH4(+) + 3-(4-hydroxyphenyl)pyruvate + hydrogen peroxide in the intracellular. L-Tyrosine:oxygen oxidoreductase (deaminating) (EC 1.4.3.2), encoded by HMPREF0462_0731.
- pyruvate + L-tyrosine zwitterion <=> 3-(4-hydroxyphenyl)pyruvate + L-alanine zwitterion in the intracellular. L-tyrosine:pyruvate aminotransferase (EC 2.6.1.58), encoded by HMPREF0462_0731.
- pyruvate + L-phenylalanine <=> keto-phenylpyruvate + L-alanine zwitterion in the intracellular. L-phenylalanine:pyruvate aminotransferase (EC 2.6.1.58), encoded by HMPREF0462_0731.
- 2-oxoglutarate + L-phenylalanine <=> keto-phenylpyruvate + L-glutamate in the intracellular. L-Phenylalanine:2-oxoglutarate aminotransferase (EC 2.6.1.1, 2.6.1.24, 2.6.1.42, 2.6.1.5, 2.6.1.57, 2.6.1.58, 2.6.1.60, 2.6.1.7, 2.6.1.9), encoded by HMPREF0462_0731.
- H2O + L-tryptophan zwitterion <=> indole + L-serine in the intracellular. L-serine hydro-lyase (adding indole; L-tryptophan-forming) (EC 4.2.1.122, 4.2.1.20), encoded by HMPREF0462_1294 or HMPREF0462_1293.
- H2O + D-erythrose 4-phosphate(2-) + phosphoenolpyruvate <=> 7-phospho-2-dehydro-3-deoxy-D-arabino-heptonate + phosphate in the intracellular. Phosphoenolpyruvate:D-erythrose-4-phosphate C-(1-carboxyvinyl)transferase (phosphate hydrolysing, 2-carboxy-2-oxoethyl-forming) (EC 2.5.1.54, 4.1.2.15), encoded by HMPREF0462_0188.
- (-)-3-dehydroquinate + phosphate <=> 7-phospho-2-dehydro-3-deoxy-D-arabino-heptonate in the intracellular. 2-Dehydro-3-deoxy-D-arabino-heptonate 7-phosphate phosphate-lyase (cyclyzing) (EC 4.2.3.4, 4.6.1.3), encoded by HMPREF0462_0336.
- anthranilate + 5-phosphoribosyl diphosphate <=> diphosphate(3-) + N-(5-phosphonato-beta-D-ribosyl)anthranilate in the intracellular. N-(5-Phospho-D-ribosyl)anthranilate:pyrophosphate phosphoribosyl-transferase (EC 2.4.2.18), encoded by HMPREF0462_1296.
- N-(5-phosphonato-beta-D-ribosyl)anthranilate <=> 1-(2-carboxylatophenylamino)-1-deoxy-D-ribulose 5-phosphate(3-) in the intracellular. N-(5-Phospho-beta-D-ribosyl)anthranilate ketol-isomerase (EC 5.3.1.24), encoded by HMPREF0462_1295.
- H2O + 3-Dehydroshikimate <=> (-)-3-dehydroquinate in the intracellular. 3-Dehydroquinate hydro-lyase (EC 4.2.1.10), encoded by HMPREF0462_0468.

Genes: HMPREF0462_1293, HMPREF0462_1294, HMPREF0462_0731, HMPREF0462_0188, HMPREF0462_0722, HMPREF0462_0329, HMPREF0462_1295, HMPREF0462_1296, HMPREF0462_1297, HMPREF0462_1298, HMPREF0462_0348, HMPREF0462_0027, HMPREF0462_1067, HMPREF0462_0211, HMPREF0462_1265, HMPREF0462_0468, HMPREF0462_0336

Subsystem: Phenylalanine, tyrosine and tryptophan biosynthesis